Organism: Escherichia coli (strain K12 / MC4100 / BW2952)
Category: Metabolite Pathway / Metabolic
Propagated by homology from SMP0001761

Description:
Phospholipids are membrane components in E. coli. The major phospholipids of E. coli are phosphatidylethanolamine, phosphatidylglycerol, and cardiolipin. All phospholipids contain sn-glycerol-3-phosphate esterified with fatty acids at the sn-1 and sn-2 positions. The reaction starts from a glycerone phosphate (dihydroxyacetone phosphate) produced in glycolysis. The glycerone phosphate is transformed into an sn-glycerol 3-phosphate (glycerol 3 phosphate) by NADPH-driven glycerol-3-phosphate dehydrogenase. sn-Glycerol 3-phosphate is transformed to a 1-acyl-sn-glycerol 3-phosphate (lysophosphatidic acid). This can be achieved by an sn-glycerol-3-phosphate acyltransferase that interacts either with a long-chain acyl-CoA or with an acyl-[acp]. The 1-acyl-sn-glycerol 3-phosphate is transformed into a 1,2-diacyl-sn-glycerol 3-phosphate (phosphatidic acid) through a 1-acylglycerol-3-phosphate O-acyltransferase. This compound is then converted into a CPD-diacylglycerol through a CTP phosphatidate cytididyltransferase. CPD-diacylglycerol can be transformed either into an L-1-phosphatidylserine or an L-1-phosphatidylglycerol-phosphate through a phosphatidylserine synthase or a phosphatidylglycerophosphate synthase, respectively. The L-1-phosphatidylserine transforms into L-1-phosphatidylethanolamine through a phosphatidylserine decarboxylase. On the other hand, L-1-phosphatidylglycerol-phosphate gets transformed into an L-1-phosphatidyl-glycerol through a phosphatidylglycerophosphatase. These 2 products combine to produce a cardiolipin and an ethanolamine. The L-1 phosphatidyl-glycerol can also interact with cardiolipin synthase resulting in a glycerol and a cardiolipin.

Pathway: Phospholipid Biosynthesis CL(10:0/12:0/10:0/12:0) (SMP0548957)